Sinorhizobium_meliloti_1021_SEED_model (yw595/SEED): Pyruvate metabolism I: anaplerotic reactions, PEP
Organism: Sinorhizobium meliloti 1021
7 reactions and 7 genes.

reaction | equation | compartment | EC | gene rule | PMID
(R)-Malate:NAD+ oxidoreductase (decarboxylating) | NAD + D-Malate => NADH + CO2 + Pyruvate | cytosol | 1.1.1.83 | peg.1016 | -
Pyruvate:carbon-dioxide ligase (ADP-forming) | ATP + Pyruvate + H2CO3 <=> ADP + Phosphate + Oxaloacetate + H+ | cytosol | 6.4.1.1 | peg.4572 | -
ATP:oxaloacetate carboxy-lyase (transphosphorylating) | ATP + Oxaloacetate + H+ => ADP + CO2 + Phosphoenolpyruvate | cytosol | 4.1.1.49 | peg.1339 | -
ATP:pyruvate,orthophosphate phosphotransferase | ATP + Phosphate + Pyruvate + H+ <=> PPi + AMP + Phosphoenolpyruvate | cytosol | 2.7.9.1 | peg.2226 | -
ATP:pyruvate O2-phosphotransferase | ATP + Pyruvate <=> ADP + Phosphoenolpyruvate | cytosol | 2.7.1.40 | peg.4083 | -
(S)-Malate:NADP+ oxidoreductase(oxaloacetate-decarboxylating) | NAD + L-Malate => NADH + CO2 + Pyruvate | cytosol | 1.1.1.39 | peg.3131 | -
(S)-Malate:NADP+ oxidoreductase(oxaloacetate-decarboxylating) | NADP + L-Malate => NADPH + CO2 + Pyruvate | cytosol | 1.1.1.39 | peg.1688 | -

Genes: peg.1016, peg.4572, peg.3131, peg.2226, peg.1688, peg.4083, peg.1339